One subsystem of AGORA2 Salmonella enterica subsp enterica serovar Agona str 53 F 08, a genome-scale metabolic model of Salmonella enterica subsp enterica serovar Agona str 53 F 08, version 2.01: 13 reactions and 13 genes.

1. adenylsuccinate lyase, EC 4.3.2.2
   N6-(1,2-Dicarboxyethyl)-AMP ⇌ AMP + Fumarate  (cytosol)
   Genes: (SA53_RS19970 or WP_000423763.1) or (SA53_RS19970 or WP_000423763.1)
   Rhea 16856; KEGG R01083; MetaNetX MNXR95493

2. adenylosuccinate lyase, EC 4.3.2.2
   (S)-2-[5-Amino-1-(5-phospho-D-ribosyl)imidazole-4-carboxamido]succinate ⇌ 5-Amino-1-(5-Phospho-D-ribosyl)imidazole-4-carboxamide + Fumarate  (cytosol)
   Genes: (WP_000423763.1 or SA53_RS19970) or (WP_000423763.1 or SA53_RS19970)
   MetaNetX MNXR95494

3. Phosphoribosylaminoimidazolecarboxamide Formyltransferase, EC 2.1.2.3
   10-Formyltetrahydrofolate + 5-Amino-1-(5-Phospho-D-ribosyl)imidazole-4-carboxamide ⇌ 5-Formamido-1-(5-phospho-D-ribosyl)imidazole-4-carboxamide + 5,6,7,8-Tetrahydrofolate  (cytosol)
   Genes: 1265676.3.4663_12.peg
   Rhea 22195; KEGG R04560; MetaNetX MNXR95639

4. IMP Cyclohydrolase, EC 2.1.2.3, 3.5.4.10
   H2O + IMP ⇌ 5-Formamido-1-(5-phospho-D-ribosyl)imidazole-4-carboxamide  (cytosol)
   Genes: 1265676.3.4663_12.peg
   Rhea 18448; KEGG R01127; MetaNetX MNXR100783

5. Glutamine Phosphoribosyldiphosphate Amidotransferase, EC 2.4.2.14
   L-glutamine + H2O + 5-Phospho-alpha-D-ribose 1-diphosphate → L-glutamate + Diphosphate + 5-Phospho-beta-D-ribosylamine  (cytosol)
   Genes: 1265676.3.169.peg
   Rhea 14908; KEGG R01072; MetaNetX MNXR100287

6. phosphoribosylglycinamide synthetase, EC 6.3.4.13
   ATP + Glycine + 5-Phospho-beta-D-ribosylamine → ADP + N1-(5-Phospho-D-ribosyl)glycinamide + H+ + phosphate  (cytosol)
   Genes: 1265676.3.4664.peg
   MetaNetX MNXR69784

7. phosphoribosylglycinamide formyltransferase, irreversible, EC 2.1.2.2
   10-Formyltetrahydrofolate + N1-(5-Phospho-D-ribosyl)glycinamide → N2-Formyl-N1-(5-phospho-D-ribosyl)glycinamide + H+ + 5,6,7,8-Tetrahydrofolate  (cytosol)
   Genes: 1265676.3.1707_3.peg
   MetaNetX MNXR2551

8. Phosphoribosylformylglycinamidine Synthase, EC 6.3.5.3
   ATP + N2-Formyl-N1-(5-phospho-D-ribosyl)glycinamide + L-glutamine + H2O → ADP + 2-(Formamido)-N1-(5-phospho-D-ribosyl)acetamidine + L-glutamate + H+ + phosphate  (cytosol)
   Genes: 1265676.3.1781_5_6.peg or 1265676.3.1781_5_6.peg
   MetaNetX MNXR103165

9. phosphoribosylaminoimidazole synthase, EC 6.3.3.1
   ATP + 2-(Formamido)-N1-(5-phospho-D-ribosyl)acetamidine → ADP + 5-amino-1-(5-phospho-D-ribosyl)imidazole + 2 H+ + phosphate  (cytosol)
   Genes: 1265676.3.1706_8.peg
   MetaNetX MNXR103157

10. Phosphoribosylaminoimidazole carboxylase, EC 4.1.1.21
   5-amino-1-(5-phospho-D-ribosyl)imidazole + ATP + Bicarbonate → 5-amino-1-(5-phospho-D-ribosyl)imidazole-4-carboxylate + ADP + H+ + phosphate  (cytosol)
   Genes: 1265676.3.374_15.peg
   MetaNetX MNXR79878

11. phosphoribosylaminoimidazolesuccinocarboxamide synthase, EC 6.3.2.6
   5-amino-1-(5-phospho-D-ribosyl)imidazole-4-carboxylate + L-aspartate + ATP → (S)-2-[5-Amino-1-(5-phospho-D-ribosyl)imidazole-4-carboxamido]succinate + ADP + H+ + phosphate  (cytosol)
   Genes: 1265676.3.1690_10.peg
   MetaNetX MNXR103158

12. GAR transformylase-T, EC 2.1.2.-
   ATP + Formate + N1-(5-Phospho-D-ribosyl)glycinamide → ADP + N2-Formyl-N1-(5-phospho-D-ribosyl)glycinamide + H+ + phosphate  (cytosol)
   Genes: WP_000173431.1 or SA53_RS16025
   MetaNetX MNXR2552

13. Insosine Kinase, EC 2.7.1.73
   ATP + Inosine → ADP + H+ + IMP  (cytosol)
   Genes: SA53_RS08370
   Rhea 21143; KEGG R01131; MetaNetX MNXR100845

Genes: SA53_RS19970, WP_000423763.1, 1265676.3.4663_12.peg, 1265676.3.374_15.peg, 1265676.3.1707_3.peg, WP_000173431.1, SA53_RS16025, 1265676.3.169.peg, SA53_RS08370, 1265676.3.4664.peg, 1265676.3.1706_8.peg, 1265676.3.1690_10.peg, 1265676.3.1781_5_6.peg

Subsystem: Purine synthesis